One subsystem of AGORA2 Yersinia enterocolitica subsp palearctica 556 8265, a genome-scale metabolic model of Yersinia enterocolitica subsp palearctica 556 8265, version 2.01: 3 reactions and 7 genes.

1. Superoxide Dismutase, EC 1.15.1.1
   2 H+ + 2 superoxide -> Hydrogen peroxide + O2  (cytosol)
   Genes: YEPF_RS00480 or YEPF_RS10705 or YEPF_RS04460

2. hydrogen peroxide reductase (thioredoxin), EC 1.11.1.7
   Hydrogen peroxide + Reduced thioredoxin -> 2 H2O + Oxidized thioredoxin  (cytosol)
   Genes: YEPF_RS01495 or WP_005164403.1

3. Hydrogen-Peroxide:Hydrogen-Peroxide Oxidoreductase Ec:1.11.1.6
   2 Hydrogen peroxide -> 2 H2O + O2  (cytosol)
   Genes: (WP_020282999.1 or YEPF_RS13505) or (WP_020282999.1 or YEPF_RS13505)

Subsystem: ROS detoxification